nim2_transposed_filled_constrained (YahyaFarooqi/AntiGEM): Exchange and demand reactions
Organism: Bacillus subtilis subsp. subtilis str. 168
16 reactions.

Boundary reactions, extracellular space, closed by default: Acetate.

Boundary reactions, extracellular space, both ways: Iron (Fe3+); D-Glucose; L-Glutamate; Calcium; Sulfate; CO2; L-Tryptophan; H2O; Potassium; Magnesium; Ammonium; Phosphate.

Boundary reactions, extracellular space, leaves the system: Succinate; Glycolate.

Boundary reactions, extracellular space, enters the system: O2.